model_Tgondii_diamond (BioSystemsUM/merlinv4_paper): Cyanoamino acid metabolism
Organism: Toxoplasma gondii ME49
7 reactions and 6 genes.

1. Mandelonitrile <=> Hydrogen cyanide + Benzaldehyde (R01767__in), EC 4.1.2.10
   Mandelonitrile <-> Hydrogen cyanide + Benzaldehyde  (inside)
   Genes: TGME49_253120 or TGME49_244850 or TGME49_213340

2. (E)-Phenylacetaldoxime <=> (Z)-Phenylacetaldehyde oxime (R10041__in), EC 1.14.14.44
   (E)-Phenylacetaldoxime <-> (Z)-Phenylacetaldehyde oxime  (inside)

3. (E)-2-Methylpropanal oxime <=> (Z)-2-Methylpropanal oxime (R10034__in), EC 1.14.14.41
   (E)-2-Methylpropanal oxime <-> (Z)-2-Methylpropanal oxime  (inside)

4. 5,10-Methylenetetrahydrofolate + Glycine + H2O <=> Tetrahydrofolate + L-Serine (R00945__in), EC 2.1.2.1
   Glycine + H2O + 5,10-Methylenetetrahydrofolate <-> L-Serine + Tetrahydrofolate  (inside)
   Genes: TGME49_234190

5. (E)-2-Methylbutanal oxime <=> (Z)-2-Methylbutanal oxime (R10030__in), EC 1.14.14.41
   (E)-2-Methylbutanal oxime <-> (Z)-2-Methylbutanal oxime  (inside)

6. ATP + L-Aspartate + Ammonia <=> AMP + Diphosphate + L-Asparagine (R00483__in), EC 6.3.1.1, 6.3.5.4
   L-Aspartate + Ammonia + ATP <-> Diphosphate + L-Asparagine + AMP  (inside)
   Genes: TGME49_253430

7. L-Asparagine + H2O <=> L-Aspartate + Ammonia (R00485__in), EC 3.5.5.4, 3.5.1.1, 3.5.1.38
   L-Asparagine + H2O <-> L-Aspartate + Ammonia  (inside)
   Genes: TGME49_288740